Reactions with no subsystem in Proteus mirabilis C05028
Subsystem of AGORA2 Proteus mirabilis C05028, a genome-scale metabolic model of Proteus mirabilis C05028, version 2.01. It holds 3 reactions and 1 gene.

1. S-Adenosyl-L-methionine: N-Acetyl-N6,N6,O-tridemethylpuromycin-5-phosphate N-methyltransferase
   S-Adenosyl-L-methionine + N-Acetyl-N6,N6,O-tridemethylpuromycin-5-phosphate <-> S-Adenosyl-L-homocysteine + H+ + N-Acetyl-N6,O-didemethylpuromycin-5-phosphate  (cytoplasm)
   Genes: WP_012367996.1

2. S-Adenosyl-L-methionine: N-Acetyl-N6,O-didemethylpuromycin-5-phosphate N-methyltransferase
   S-Adenosyl-L-methionine + N-Acetyl-N6,O-didemethylpuromycin-5-phosphate <-> S-Adenosyl-L-homocysteine + H+ + N-Acetyl-O-demethylpuromycin-5-phosphate  (cytoplasm)
   Genes: WP_012367996.1

3. bio1
   0.0079397 10-Formyltetrahydrofolate + 0.0079397 2-Demethylmenaquinone 8 + 0.0079397 5-Methyltetrahydrofolate + 0.0079397 acyl carrier protein + 0.0018061 Peptidoglycan polymer (n subunits) + 0.0079397 Adenosylcobalamin + 0.26756 L-alanine + 0.0079397 S-Adenosyl-L-methionine + 0.1934 L-arginine + 0.14833 L-asparagine + 0.14833 L-aspartate + 41.2914 ATP + 0.0079397 calcium(2+) + 0.0079397 Chloride + 0.0085871 cardiolipin (tetraoctadecanoyl, n-C18:0) + 0.0085871 cardiolipin (14-methyl-hexadecanoyl, anteiso-C17) + 0.0085871 cardiolipin (15-methyl-hexadecanoyl, iso-C17) + 0.0079397 CoA + 0.0079397 Co2+ + 0.025039 core oligosaccharide lipid A + 0.026124 CTP + 0.0079397 Cu2+ + 0.056954 L-cysteine + 0.016421 dATP + 0.010455 dCTP + 0.010455 dGTP + DNA replication + 0.016421 dTTP + 0.0079397 FAD + 0.0079397 Fe2+ + 0.0079397 Fe3+ + 0.261 L-glutamine + 0.261 L-glutamate + 0.40933 Glycine + 0.0079397 Reduced glutathione + 0.042403 GTP + 41.257 H+ + 0.081948 L-histidine + 0.27043 L-isoleucine + 0.0079397 potassium + 0.02504 KDO(2)-lipid IV(A) with laurate + 0.34746 L-leucine + 0.3237 L-lysine + 0.1135 L-methionine + 0.0079397 magnesium + 0.0079397 Mn2+ + 0.0079397 Menaquinone 8 + 0.0079397 NAD+ + 0.0079397 NADP+ + 0.0085871 phosphatidylethanolamine (dioctadecanoyl, n-C18:0) + 0.0085871 Phosphatidylethanolamine (14-methyl-hexadecanoyl, anteiso-C17) + 0.0085871 Phosphatidylethanolamine (15-methyl-hexadecanoyl, iso-C17) + 0.0085871 Phosphatidylglycerol (dioctadecanoyl, n-C18:0) + 0.0085871 Phosphatidylglycerol (14-methyl-hexadecanoyl, anteiso-C17) + 0.0085871 Phosphatidylglycerol (15-methyl-hexadecanoyl, iso-C17) + 0.17619 L-phenylalanine + 0.0079397 Protoheme + 0.16103 L-proline + Protein biosynthesis + 0.0079397 Putrescine + 0.0079397 Pyridoxal 5-phosphate + 0.0079397 Ubiquinone-8 + 0.0079397 Riboflavin + RNA transcription + 0.21675 L-serine + 0.0079397 Siroheme + 0.0079397 sulfate + 0.0079397 Spermidine + 0.0079397 5,6,7,8-Tetrahydrofolate + 0.0079397 Thiamine diphosphate + 0.18684 L-threonine + 0.054496 L-tryptophan + 0.11104 L-tyrosine + 0.0018061 Undecaprenyl diphosphate + 0.028225 UTP + 0.30772 L-valine + 0.0079397 Zinc -> 0.0072242 Peptidoglycan polymer (n-1 subunits) + 41.257 ADP + 0.0079397 apoprotein + Produced biomass + 0.0079397 Cobinamide + 0.0079397 5,6-Dimethylbenzimidazole + 45.354 H2O + 41.2491 phosphate + 0.1849 Diphosphate  (cytoplasm)